Pathway: Metabolic pathways - Vibrio chaetopteri (part 7 of 8)
KEGG pathway vck01100
Organism: Vibrio chaetopteri (Prokaryotes > Bacteria > other Gammaproteobacteria > Vibrio)
Projected from a reference pathway through KEGG orthologs, so not all of it need apply to this organism.

Further reactions:
- Thiamin diphosphate <=> Thiamin triphosphate. Thiamin diphosphate + ADP <=> Thiamin triphosphate + AMP (R11319, EC 2.7.4.3). Catalysed by adenylate kinase: adk.
- Inositol 1-phosphate <=> myo-Inositol. Inositol 1-phosphate + H2O <=> myo-Inositol + Orthophosphate (R01185, EC 3.1.3.25). Catalysed by myo-inositol-1(or 4)-monophosphatase: suhB.
- Menaquinone <=> Menaquinol. Menaquinone + H+ + NADH <=> Menaquinol + NAD+ (R02964, EC 1.6.5.2). Catalysed by NAD(P)H dehydrogenase (quinone): PG915_22195; NAD(P)H dehydrogenase (quinone): wrbA (PG915_12825).
- 3,4-Dihydroxybenzoate <=> 4-Carboxy-2-hydroxymuconate semialdehyde. 3,4-Dihydroxybenzoate + Oxygen <=> 4-Carboxy-2-hydroxymuconate semialdehyde (R01632, EC 1.13.11.8). Catalysed by protocatechuate 4,5-dioxygenase, alpha chain: PG915_07510; protocatechuate 4,5-dioxygenase, beta chain: PG915_07515.
- 2-Polyprenyl-6-methoxyphenol <=> 2-Polyprenyl-6-methoxy-1,4-benzoquinone. 2-Polyprenyl-6-methoxyphenol + Oxygen <=> 2-Polyprenyl-6-methoxy-1,4-benzoquinone + H2O (R08773, EC 1.14.13.-). Catalysed by 2-octaprenyl-6-methoxyphenol hydroxylase: ubiH.
- 2-Polyprenyl-6-methoxy-1,4-benzoquinone <=> 2-Polyprenyl-3-methyl-6-methoxy-1,4-benzoquinone. 2-Polyprenyl-6-methoxy-1,4-benzoquinone + S-Adenosyl-L-methionine <=> 2-Polyprenyl-3-methyl-6-methoxy-1,4-benzoquinone + S-Adenosyl-L-homocysteine (R08774). Catalysed by demethylmenaquinone methyltransferase / 2-methoxy-6-polyprenyl-1,4-benzoquinol methylase: ubiE.
- 2-Polyprenyl-3-methyl-6-methoxy-1,4-benzoquinone <=> 2-Polyprenyl-3-methyl-5-hydroxy-6-methoxy-1,4-benzoquinone. 2-Polyprenyl-3-methyl-6-methoxy-1,4-benzoquinone + Reduced acceptor + Oxygen <=> 2-Polyprenyl-3-methyl-5-hydroxy-6-methoxy-1,4-benzoquinone + Acceptor + H2O (R08775, EC 1.14.13.-). Catalysed by 3-demethoxyubiquinol 3-hydroxylase: PG915_04695.
- Links Ubiquinol and Ubiquinone. 2 Ubiquinol + Oxygen + 4 H+ <=> 2 Ubiquinone + 2 H2O + 4 H+ (R11325, EC 7.1.1.7). Catalysed by cytochrome bd ubiquinol oxidase subunit I: cydA (PG915_10855); cytochrome bd ubiquinol oxidase subunit II: cydB (PG915_10850).
- L-Aspartate 4-semialdehyde <=> Carboxynorspermidine. 1,3-Diaminopropane + L-Aspartate 4-semialdehyde + NADPH + H+ <=> Carboxynorspermidine + H2O + NADP+ (R09080, EC 1.5.1.43). Catalysed by carboxynorspermidine synthase: PG915_06665.
- Carboxynorspermidine <=> Norspermidine. Carboxynorspermidine <=> Norspermidine + CO2 (R09082, EC 4.1.1.96). Catalysed by carboxynorspermidine decarboxylase: nspC (PG915_06670).
- meso-2,6-Diaminoheptanedioate <=> UDP-N-acetylmuramoyl-L-alanyl-gamma-D-glutamyl-meso-2,6-diaminopimelate. ATP + UDP-N-acetylmuramoyl-L-alanyl-D-glutamate + meso-2,6-Diaminoheptanedioate <=> ADP + Orthophosphate + UDP-N-acetylmuramoyl-L-alanyl-gamma-D-glutamyl-meso-2,6-diaminopimelate (R02788, EC 6.3.2.13). Catalysed by UDP-N-acetylmuramoyl-L-alanyl-D-glutamate--2,6-diaminopimelate ligase: murE (PG915_03265).
- UDP-N-acetylmuramoyl-L-alanyl-gamma-D-glutamyl-meso-2,6-diaminopimelate <=> UDP-N-acetylmuramoyl-L-alanyl-D-glutamyl-6-carboxy-L-lysyl-D-alanyl-D-alanine. ATP + UDP-N-acetylmuramoyl-L-alanyl-gamma-D-glutamyl-meso-2,6-diaminopimelate + D-Alanyl-D-alanine <=> ADP + Orthophosphate + UDP-N-acetylmuramoyl-L-alanyl-D-glutamyl-6-carboxy-L-lysyl-D-alanyl-D-alanine (R04617, EC 6.3.2.10). Catalysed by UDP-N-acetylmuramoyl-tripeptide--D-alanyl-D-alanine ligase: murF (PG915_03270).
- UDP-N-acetylmuramoyl-L-alanyl-D-glutamyl-6-carboxy-L-lysyl-D-alanyl-D-alanine <=> Undecaprenyl-diphospho-N-acetylmuramoyl-L-alanyl-D-glutamyl-meso-2,6-diaminopimeloyl-D-alanyl-D-alanine. UDP-N-acetylmuramoyl-L-alanyl-D-glutamyl-6-carboxy-L-lysyl-D-alanyl-D-alanine + di-trans,poly-cis-Undecaprenyl phosphate <=> UMP + Undecaprenyl-diphospho-N-acetylmuramoyl-L-alanyl-D-glutamyl-meso-2,6-diaminopimeloyl-D-alanyl-D-alanine (R05630, EC 2.7.8.13). Catalysed by phospho-N-acetylmuramoyl-pentapeptide-transferase: mraY (PG915_03275).
- Undecaprenyl-diphospho-N-acetylmuramoyl-L-alanyl-D-glutamyl-meso-2,6-diaminopimeloyl-D-alanyl-D-alanine <=> Undecaprenyl-diphospho-N-acetylmuramoyl-(N-acetylglucosamine)-L-alanyl-D-glutamyl-meso-2,6-diaminopimeloyl-D-alanyl-D-alanine. Undecaprenyl-diphospho-N-acetylmuramoyl-L-alanyl-D-glutamyl-meso-2,6-diaminopimeloyl-D-alanyl-D-alanine + UDP-N-acetyl-alpha-D-glucosamine <=> Undecaprenyl-diphospho-N-acetylmuramoyl-(N-acetylglucosamine)-L-alanyl-D-glutamyl-meso-2,6-diaminopimeloyl-D-alanyl-D-alanine + UDP (R05032, EC 2.4.1.227). Catalysed by UDP-N-acetylglucosamine--N-acetylmuramyl-(pentapeptide) pyrophosphoryl-undecaprenol N-acetylglucosamine transferase: murG (PG915_03290).
- UDP-glucose <=> D-Glucose 1-phosphate. UDP-glucose + H2O <=> UMP + D-Glucose 1-phosphate (R00287, EC 3.6.1.9). Catalysed by nucleoside triphosphate diphosphatase: mazG.
- Sucrose <=> D-Glucose + D-Fructose. Sucrose + H2O <=> D-Fructose + D-Glucose (R00801, EC 3.2.1.10, 3.2.1.20, 3.2.1.26). Catalysed by oligo-1,6-glucosidase: PG915_21275, PG915_21480; alpha-glucosidase: malZ (PG915_05175), PG915_05325; beta-fructofuranosidase: PG915_18630, PG915_20375.
- alpha,alpha'-Trehalose 6-phosphate <=> D-Glucose. H2O + alpha,alpha'-Trehalose 6-phosphate <=> D-Glucose + D-Glucose 6-phosphate (R00837, EC 3.2.1.122, 3.2.1.93). Catalysed by trehalose-6-phosphate hydrolase: treC (PG915_13105); maltose-6'-phosphate glucosidase: PG915_00385, PG915_10610.
- UDP-glucose <=> Cellulose. UDP-glucose + Cellulose <=> UDP + Cellulose (R02889, EC 2.4.1.12). Catalysed by cellulose synthase (UDP-forming): bcsA (PG915_14075).
- Cellobiose <=> D-Glucose. Cellobiose + H2O <=> 2 D-Glucose (R00306, EC 3.2.1.21). Catalysed by beta-glucosidase: PG915_10700, PG915_21680; beta-glucosidase: PG915_10025.
- Cellobiose <=> D-Glucose 1-phosphate. Cellobiose + Orthophosphate <=> D-Glucose 1-phosphate + D-Glucose (R00952, EC 2.4.1.20). Catalysed by cellobiose phosphorylase: PG915_10015.
- Cellulose <=> Cellodextrin. Cellulose + H2O <=> Cellulose + Cellodextrin (R11307, EC 3.2.1.4). Catalysed by endoglucanase: PG915_09995, PG915_10055.
- Cellodextrin <=> Cellobiose. Cellodextrin + (n-2) H2O <=> (n-2) D-Glucose + Cellobiose (R02887, EC 3.2.1.21). Catalysed by beta-glucosidase: PG915_10700, PG915_21680; beta-glucosidase: PG915_10025.
- Cellodextrin <=> Cellobiose (R11308, EC 3.2.1.4). Catalysed by endoglucanase: PG915_09995, PG915_10055.
- beta-D-Glucoside <=> D-Glucose. beta-D-Glucoside + H2O <=> D-Glucose + ROH (R03527, EC 3.2.1.21). Catalysed by beta-glucosidase: PG915_10700, PG915_21680; beta-glucosidase: PG915_10025.
- L-Xylulose <=> L-Xylulose 1-phosphate. ATP + L-Xylulose <=> ADP + L-Xylulose 1-phosphate (R01902, EC 2.7.1.5). Catalysed by rhamnulokinase: rhaB (PG915_18555), rhaB (PG915_18565).
- L-Xylulose 1-phosphate <=> Glycolaldehyde. L-Xylulose 1-phosphate <=> Glycerone phosphate + Glycolaldehyde (R01785, EC 4.1.2.19). Catalysed by rhamnulose-1-phosphate aldolase: rhaD (PG915_18545).
- O-Succinyl-L-homoserine <=> 2-Oxobutanoate. O-Succinyl-L-homoserine + H2O <=> 2-Oxobutanoate + Succinate + Ammonia (R00999, EC 2.5.1.48). Catalysed by cystathionine gamma-synthase: PG915_02230.
- O-Succinyl-L-homoserine <=> L-Homocysteine. O-Succinyl-L-homoserine + Hydrogen sulfide <=> L-Homocysteine + Succinate (R01288, EC 2.5.1.48). Catalysed by cystathionine gamma-synthase: PG915_02230.
- 3-Hydroxyanthranilate <=> Cinnavalininate. 2 3-Hydroxyanthranilate + 4 Oxygen <=> Cinnavalininate + 2 Superoxide + 2 Hydrogen peroxide + 2 H+ (R02670, EC 1.11.1.21). Catalysed by catalase-peroxidase: katG.
- Nicotinate D-ribonucleotide <=> Deamino-NAD+. Deamino-NAD+ + H2O <=> AMP + Nicotinate D-ribonucleotide (R03004, EC 3.6.1.22, 3.6.1.9). Catalysed by NAD+ diphosphatase: nudC (PG915_01590); nucleoside triphosphate diphosphatase: mazG.
- Nicotinate D-ribonucleotide <=> Nicotinate D-ribonucleoside. Nicotinate D-ribonucleotide + H2O <=> Nicotinate D-ribonucleoside + Orthophosphate (R03346, EC 3.1.3.5). Catalysed by 5'-nucleotidase: PG915_23365; 5'/3'-nucleotidase: surE; 5'-nucleotidase / UDP-sugar diphosphatase: ushA.
- Nicotinate D-ribonucleoside <=> Nicotinate. Nicotinate D-ribonucleoside + Orthophosphate <=> Nicotinate + alpha-D-Ribose 1-phosphate + H+ (R02295, EC 2.4.2.1). Catalysed by purine-nucleoside phosphorylase: deoD.
- NAD+ <=> NADP+. ATP + NAD+ <=> ADP + NADP+ (R00104, EC 2.7.1.23). Catalysed by NAD+ kinase: nadK (PG915_04110).
- NAD+ <=> NADP+. NADPH + NAD+ <=> NADP+ + NADH (R00112, EC 1.6.1.1). Catalysed by NAD(P) transhydrogenase: sthA (PG915_00080).
- NAD+ <=> Nicotinamide. NAD+ + Histone N6-acetyl-L-lysine + H2O <=> Nicotinamide + Histone-L-lysine + O-Acetyl-ADP-ribose + H+ (R10633, EC 2.3.1.286). Catalysed by NAD-dependent protein deacetylase/lipoamidase: cobB (PG915_08825).
- NAD+ <=> Nicotinamide. NAD+ + Protein N6-acetyl-L-lysine + H2O <=> Nicotinamide + Protein lysine + O-Acetyl-ADP-ribose + H+ (R10634, EC 2.3.1.286). Catalysed by NAD-dependent protein deacetylase/lipoamidase: cobB.
- NAD+ <=> NADP+. NADPH + NAD+ + H+ <=> NADP+ + NADH + H+ (R13176, EC 7.1.1.1). Catalysed by proton-translocating NAD(P)+ transhydrogenase subunit alpha: PG915_23130; proton-translocating NAD(P)+ transhydrogenase subunit beta: pntB (PG915_23125).
- dGDP <=> dGTP. dGTP + Pyruvate <=> dGDP + Phosphoenolpyruvate (R01858, EC 2.7.1.40). Catalysed by pyruvate kinase: pykF.
- dGDP <=> dGMP. ATP + dGMP <=> ADP + dGDP (R02090, EC 2.7.4.8). Catalysed by guanylate kinase: gmk.
- dCDP <=> dCMP. ATP + dCMP <=> ADP + dCDP (R01665, EC 2.7.4.25). Catalysed by CMP/dCMP kinase: cmk.
- Links Enzyme N6-(lipoyl)lysine + 4-Methyl-2-oxopentanoate and [Dihydrolipoyllysine-residue (2-methylpropanoyl)transferase] S-(3-methylbutanoyl)dihydrolipoyllysine. 4-Methyl-2-oxopentanoate + Enzyme N6-(lipoyl)lysine <=> [Dihydrolipoyllysine-residue (2-methylpropanoyl)transferase] S-(3-methylbutanoyl)dihydrolipoyllysine + CO2 (R01702, EC 1.2.4.4). Catalysed by 2-oxoisovalerate dehydrogenase E1 component subunit alpha: pdhA; 2-oxoisovalerate dehydrogenase E1 component subunit beta: PG915_22550.
- L-Galactonate <=> D-Tagaturonate. L-Galactonate + NAD+ <=> D-Tagaturonate + NADH + H+ (R12146, EC 1.1.1.414). Catalysed by L-galactonate 5-dehydrogenase: PG915_19185.
- L-Alanine <=> Pyruvate. L-Alanine + NAD+ + H2O <=> Pyruvate + Ammonia + NADH + H+ (R00396, EC 1.4.1.1). Catalysed by alanine dehydrogenase: ald (PG915_06140).
- L-Alanine <=> D-Alanine (R00401, EC 5.1.1.1). Catalysed by alanine racemase: alr (PG915_02490).
- Formate <=> CO2. Formate + NAD+ <=> H+ + CO2 + NADH (R00519, EC 1.17.1.9). Catalysed by formate dehydrogenase major subunit: fdhF (PG915_04900), PG915_08850; formate dehydrogenase iron-sulfur subunit: fdh3B (PG915_08845); formate dehydrogenase subunit gamma: PG915_08840.
- L-Citrulline <=> L-Arginine. L-Arginine + H2O <=> L-Citrulline + Ammonia (R00552, EC 3.5.3.6). Catalysed by arginine deiminase: arcA (PG915_05260), arcA (PG915_14700).
- L-Arginine <=> D-Arginine (R00567, EC 5.1.1.10). Catalysed by amino-acid racemase: PG915_16500.
- 4-Guanidinobutanal <=> 4-Guanidinobutanoate. 4-Guanidinobutanal + NAD+ + H2O <=> 4-Guanidinobutanoate + NADH + H+ (R03177, EC 1.2.1.54). Catalysed by 4-guanidinobutyraldehyde dehydrogenase / NAD-dependent aldehyde dehydrogenase: PG915_16195.
- Indole <=> L-Tryptophan. L-Tryptophan + H2O <=> Indole + Pyruvate + Ammonia (R00673, EC 4.1.99.1). Catalysed by tryptophanase: tnaA (PG915_07900), PG915_22600, PG915_24285.
- Indole <=> L-Tryptophan. L-Serine + Indole <=> L-Tryptophan + H2O (R00674, EC 4.2.1.20). Catalysed by tryptophan synthase alpha chain: trpA; tryptophan synthase beta chain: trpB.
- 3-Dehydroshikimate <=> Shikimate. Shikimate + NAD+ <=> 3-Dehydroshikimate + NADH + H+ (R06847, EC 1.1.1.24). Catalysed by quinate/shikimate dehydrogenase (NAD+): PG915_07490.
- Pyridoxal phosphate <=> Pyridoxamine phosphate. Pyridoxamine phosphate + H2O + Oxygen <=> Pyridoxal phosphate + Ammonia + Hydrogen peroxide (R00277, EC 1.4.3.5). Catalysed by pyridoxamine 5'-phosphate oxidase: pdxH.
- Pyridoxamine phosphate <=> Pyridoxamine. ATP + Pyridoxamine <=> ADP + Pyridoxamine phosphate (R02493, EC 2.7.1.35). Catalysed by pyridoxine kinase: pdxY.
- D-Gluconic acid <=> 6-Phospho-D-gluconate. ATP + D-Gluconic acid <=> ADP + 6-Phospho-D-gluconate (R01737, EC 2.7.1.12). Catalysed by gluconokinase: PG915_04580.
- 2-Dehydro-3-deoxy-D-gluconate <=> (4S)-4,6-Dihydroxy-2,5-dioxohexanoate. 2-Dehydro-3-deoxy-D-gluconate + NAD+ <=> (4S)-4,6-Dihydroxy-2,5-dioxohexanoate + NADH + H+ (R01542, EC 1.1.1.127). Catalysed by 2-dehydro-3-deoxy-D-gluconate 5-dehydrogenase: kduD (PG915_18900).
- Thiamine <=> 5-(2-Hydroxyethyl)-4-methylthiazole + 4-Amino-5-hydroxymethyl-2-methylpyrimidine. Thiamine + H2O <=> 4-Amino-5-hydroxymethyl-2-methylpyrimidine + 5-(2-Hydroxyethyl)-4-methylthiazole + H+ (R02133, EC 3.5.99.2). Catalysed by thiaminase (transcriptional activator TenA): tenA (PG915_03915).
- 4-Amino-5-aminomethyl-2-methylpyrimidine <=> 4-Amino-5-hydroxymethyl-2-methylpyrimidine. 4-Amino-5-aminomethyl-2-methylpyrimidine + H2O <=> 4-Amino-5-hydroxymethyl-2-methylpyrimidine + Ammonia (R09993, EC 3.5.99.2). Catalysed by thiaminase (transcriptional activator TenA): tenA.
- Thymine <=> Thymidine. Thymidine + Orthophosphate <=> Thymine + 2-Deoxy-D-ribose 1-phosphate (R01570, EC 2.4.2.2, 2.4.2.4). Catalysed by thymidine phosphorylase: deoA (PG915_13345); purine/pyrimidine-nucleoside phosphorylase: PG915_16775, PG915_24240.
- Thymidine <=> dTMP. ATP + Thymidine <=> ADP + dTMP (R01567, EC 2.7.1.21). Catalysed by thymidine kinase: PG915_06510.
- dTTP <=> dTMP. dTTP + H2O <=> dTMP + Diphosphate (R11323, EC 3.6.1.9, 3.6.1.-). Catalysed by nucleoside triphosphate diphosphatase: mazG; nucleoside triphosphate pyrophosphatase: PG915_14035.
- dTMP <=> Thymine. dTMP + H2O <=> Thymine + 2-Deoxy-D-ribose 1-phosphate (R12956, EC 3.2.2.10). Catalysed by pyrimidine/purine-5'-nucleotide nucleosidase: ppnN.
- Thymidine <=> dTMP. dTMP + H2O <=> Thymidine + Orthophosphate (R01569, EC 3.1.3.5, 3.1.3.89, 3.1.3.-). Catalysed by 5'-nucleotidase: PG915_23365; 5'/3'-nucleotidase: surE; 5'-deoxynucleotidase: yfbR; pyrimidine 5'-nucleotidase: yjjG; 5'-nucleotidase / UDP-sugar diphosphatase: ushA.
- 7,8-Diaminononanoate <=> 8-Amino-7-(carboxyamino)nonanoate. 7,8-Diaminononanoate + CO2 <=> 8-Amino-7-(carboxyamino)nonanoate (R12933, EC 6.3.3.3). Catalysed by dethiobiotin synthetase: bioD.
- 3-Hydroxypimeloyl-CoA <=> 3-Oxopimeloyl-CoA. 3-Hydroxypimeloyl-CoA + NAD+ <=> 3-Oxopimeloyl-CoA + NADH + H+ (R05305, EC 1.1.1.35). Catalysed by 3-hydroxyacyl-CoA dehydrogenase / enoyl-CoA hydratase / 3-hydroxybutyryl-CoA epimerase: fadJ; 3-hydroxyacyl-CoA dehydrogenase / enoyl-CoA hydratase / 3-hydroxybutyryl-CoA epimerase / enoyl-CoA isomerase: fadB.
- 3-Oxopimeloyl-CoA <=> Glutaryl-CoA. 3-Oxopimeloyl-CoA + CoA <=> Glutaryl-CoA + Acetyl-CoA (R05586, EC 2.3.1.16). Catalysed by acetyl-CoA acyltransferase: fadA, fadI.
- Biotin <=> Biotinyl-5'-AMP. ATP + Biotin <=> Diphosphate + Biotinyl-5'-AMP (R01074, EC 6.3.4.15). Catalysed by BirA family transcriptional regulator, biotin operon repressor / biotin---[acetyl-CoA-carboxylase] ligase: birA (PG915_01510).
- Biotinyl-5'-AMP <=> Holo-[carboxylase]. Biotinyl-5'-AMP + Apo-[carboxylase] <=> AMP + Holo-[carboxylase] (R05145, EC 6.3.4.15). Catalysed by BirA family transcriptional regulator, biotin operon repressor / biotin---[acetyl-CoA-carboxylase] ligase: birA.
- (S)-Ureidoglycolate <=> Urea. (S)-Ureidoglycolate <=> Glyoxylate + Urea (R00776, EC 4.3.2.3). Catalysed by ureidoglycolate lyase: PG915_09690.
- Urea <=> HCO3-. Urea + 2 H2O <=> HCO3- + 2 Ammonia (R13420, EC 3.5.1.5). Catalysed by urease subunit alpha: ureC (PG915_16950); urease subunit beta: PG915_16955; urease subunit gamma: ureA (PG915_16960).
- HCO3- <=> CO2. HCO3- + H+ <=> CO2 + H2O (R10092, EC 4.2.1.1). Catalysed by carbonic anhydrase: can (PG915_02860); carbonic anhydrase: PG915_18085.
- Starch <=> Dextrin. Starch <=> Dextrin + Maltose (R02112, EC 3.2.1.1). Catalysed by alpha-amylase: PG915_00695, PG915_20970, PG915_23860.
- Maltodextrin <=> Maltose. Maltodextrin + H2O <=> Maltose (R11262, EC 3.2.1.1). Catalysed by alpha-amylase: PG915_00695, PG915_20970, PG915_23860.
- Maltose <=> D-Glucose. Maltose + H2O <=> 2 D-Glucose (R00028, EC 3.2.1.20). Catalysed by alpha-glucosidase: malZ, PG915_05325.
- Maltose <=> D-Glucose. Amylose + n D-Glucose <=> n Maltose (R05196, EC 2.4.1.25). Catalysed by 4-alpha-glucanotransferase: malQ.
- Tetrahydrobiopterin <=> 4a-Hydroxytetrahydrobiopterin. L-Phenylalanine + Tetrahydrobiopterin + Oxygen <=> L-Tyrosine + 4a-Hydroxytetrahydrobiopterin (R07211, EC 1.14.16.1). Catalysed by phenylalanine-4-hydroxylase: phhA.
- 4a-Hydroxytetrahydrobiopterin <=> Dihydrobiopterin. 4a-Hydroxytetrahydrobiopterin <=> Dihydrobiopterin + H2O (R04734, EC 4.2.1.96). Catalysed by 4a-hydroxytetrahydrobiopterin dehydratase: PG915_17250.
- Tetrahydrobiopterin <=> 7,8-Dihydrobiopterin. Tetrahydrobiopterin + NADP+ <=> 7,8-Dihydrobiopterin + NADPH + H+ (R11765, EC 1.5.1.3). Catalysed by dihydrofolate reductase: folA.
- Naringenin <=> Naringenin 7-O-beta-D-glucoside. Naringenin 7-O-beta-D-glucoside + H2O <=> Naringenin + beta-D-Glucose (R13081, EC 3.2.1.21). Catalysed by beta-glucosidase: PG915_10700, PG915_21680; beta-glucosidase: PG915_10025.
- N-Acetylneuraminate <=> N-Acetyl-D-mannosamine. N-Acetylneuraminate <=> N-Acetyl-D-mannosamine + Pyruvate (R01811, EC 4.1.3.3). Catalysed by N-acetylneuraminate lyase: PG915_19800.
- (S)-4-Hydroxymandelonitrile <=> Dhurrin. Dhurrin + H2O <=> (S)-4-Hydroxymandelonitrile + beta-D-Glucose (R10035, EC 3.2.1.21). Catalysed by beta-glucosidase: PG915_10700, PG915_21680; beta-glucosidase: PG915_10025.
- Sphinganine 1-phosphate <=> Ethanolamine phosphate. Sphinganine 1-phosphate <=> Ethanolamine phosphate + Hexadecanal (R02464, EC 4.1.2.27). Catalysed by sphinganine-1-phosphate aldolase: PG915_19230.
- Galactosylceramide <=> Sulfatide. Sulfatide + H2O <=> Galactosylceramide + Sulfate (R04856, EC 3.1.6.1). Catalysed by arylsulfatase: PG915_06935, PG915_23675, PG915_23680.
- Reduced FMN <=> Prenylated FMNH2. Dimethylallyl phosphate + Reduced FMN <=> Prenylated FMNH2 + Orthophosphate (R11225, EC 2.5.1.129). Catalysed by flavin prenyltransferase: PG915_15100.
- 2-Hydroxy-5-carboxymethylmuconate semialdehyde <=> 5-Carboxymethyl-2-hydroxymuconate. 2-Hydroxy-5-carboxymethylmuconate semialdehyde + NADP+ + H2O <=> 5-Carboxymethyl-2-hydroxymuconate + NADPH + H+ (R04419, EC 1.1.1.312). Catalysed by 2-hydroxy-4-carboxymuconate semialdehyde hemiacetal dehydrogenase: PG915_07540.
- S-(Hydroxymethyl)glutathione <=> S-Formylglutathione. S-(Hydroxymethyl)glutathione + NAD+ <=> S-Formylglutathione + NADH + H+ (R06983, EC 1.1.1.284). Catalysed by S-(hydroxymethyl)glutathione dehydrogenase / alcohol dehydrogenase: PG915_04175.
- S-Formylglutathione <=> Formate. S-Formylglutathione + H2O <=> Formate + Glutathione (R00527, EC 3.1.2.12). Catalysed by S-formylglutathione hydrolase: fghA (PG915_04170).
- Methylamine <=> N-Methyl-L-glutamate. Methylamine + L-Glutamate <=> Ammonia + N-Methyl-L-glutamate (R01586, EC 2.1.1.21). Catalysed by methylamine---glutamate N-methyltransferase subunit C: PG915_21390.
- Trimethylamine <=> Trimethylamine N-oxide. Trimethylamine + 2 Ferricytochrome c + H2O <=> Trimethylamine N-oxide + 2 Ferrocytochrome c + 2 H+ (R02560, EC 1.7.2.3). Catalysed by trimethylamine-N-oxide reductase (cytochrome c): torA (PG915_06565).
- Molybdoenzyme molybdenum cofactor <=> Guanylyl molybdenum cofactor. Molybdoenzyme molybdenum cofactor + GTP <=> Guanylyl molybdenum cofactor + Diphosphate (R11581, EC 2.7.7.77). Catalysed by molybdenum cofactor guanylyltransferase: mobA (PG915_08960).
- 5-Oxoproline <=> L-Glutamate. ATP + 5-Oxoproline + 2 H2O <=> ADP + Orthophosphate + L-Glutamate (R00251, EC 3.5.2.9). Catalysed by 5-oxoprolinase (ATP-hydrolysing) subunit A: PG915_04440; 5-oxoprolinase (ATP-hydrolysing) subunit C: PG915_04430.
- Propanoate <=> Propanoyl-CoA. ATP + Propanoate + CoA <=> AMP + Diphosphate + Propanoyl-CoA (R00925, EC 6.2.1.1, 6.2.1.17). Catalysed by acetyl-CoA synthetase: acs; propionyl-CoA synthetase: PG915_09235.
- Propanoate <=> Propanoyl phosphate. ATP + Propanoate <=> ADP + Propanoyl phosphate (R01353, EC 2.7.2.1). Catalysed by acetate kinase: PG915_05145, PG915_22325.
- D-Tagatose 6-phosphate <=> D-Tagatose 1,6-bisphosphate. D-Tagatose 6-phosphate + ATP <=> D-Tagatose 1,6-bisphosphate + ADP (R03236, EC 2.7.1.11). Catalysed by 6-phosphofructokinase 1: pfkA.
- D-Tagatose 1,6-bisphosphate <=> D-Glyceraldehyde 3-phosphate. D-Tagatose 1,6-bisphosphate <=> Glycerone phosphate + D-Glyceraldehyde 3-phosphate (R01069, EC 4.1.2.40). Catalysed by tagatose 1,6-diphosphate aldolase GatY/KbaY: gatY (PG915_19645); D-tagatose-1,6-bisphosphate aldolase subunit GatZ/KbaZ: gatZ (PG915_19670).
- D-Tagatose 6-phosphate <=> D-Tagatose 1,6-bisphosphate. CTP + D-Tagatose 6-phosphate <=> CDP + D-Tagatose 1,6-bisphosphate (R03237, EC 2.7.1.11). Catalysed by 6-phosphofructokinase 1: pfkA.
- D-Tagatose 6-phosphate <=> D-Tagatose 1,6-bisphosphate. UTP + D-Tagatose 6-phosphate <=> UDP + D-Tagatose 1,6-bisphosphate (R03238, EC 2.7.1.11). Catalysed by 6-phosphofructokinase 1: pfkA.
- D-Tagatose 6-phosphate <=> D-Tagatose 1,6-bisphosphate. ITP + D-Tagatose 6-phosphate <=> IDP + D-Tagatose 1,6-bisphosphate (R03239, EC 2.7.1.11). Catalysed by 6-phosphofructokinase 1: pfkA.
- myo-Inositol 4-phosphate <=> myo-Inositol. myo-Inositol 4-phosphate + H2O <=> myo-Inositol + Orthophosphate (R01186, EC 3.1.3.25). Catalysed by myo-inositol-1(or 4)-monophosphatase: suhB.
- Agmatine <=> N-Carbamoylputrescine. Agmatine + H2O <=> N-Carbamoylputrescine + Ammonia (R01416, EC 3.5.3.12). Catalysed by agmatine deiminase: aguA (PG915_18000), aguA (PG915_18600).
- N-Carbamoylputrescine <=> Putrescine. N-Carbamoylputrescine + H2O <=> Putrescine + CO2 + Ammonia (R01152, EC 3.5.1.53). Catalysed by N-carbamoylputrescine amidase: aguB (PG915_18005), aguB (PG915_18595).
- 4-Aminobutyraldehyde <=> 4-Aminobutanoate. 4-Aminobutyraldehyde + NAD+ + H2O <=> 4-Aminobutanoate + NADH + H+ (R02549, EC 1.2.1.-). Catalysed by 4-guanidinobutyraldehyde dehydrogenase / NAD-dependent aldehyde dehydrogenase: PG915_16195.
- Putrescine <=> 4-Aminobutyraldehyde. Putrescine + Pyruvate <=> 4-Aminobutyraldehyde + L-Alanine (R08714, EC 2.6.1.113). Catalysed by putrescine---pyruvate transaminase: PG915_16240.
- Putrescine <=> Carboxyspermidine. Putrescine + L-Aspartate 4-semialdehyde + NADPH + H+ <=> Carboxyspermidine + H2O + NADP+ (R09079, EC 1.5.1.43). Catalysed by carboxynorspermidine synthase: PG915_06665.
- Carboxyspermidine <=> Spermidine. Carboxyspermidine <=> Spermidine + CO2 (R09081, EC 4.1.1.96). Catalysed by carboxynorspermidine decarboxylase: nspC.
- 3,4-Dihydroxymandelaldehyde <=> 3,4-Dihydroxyphenylethyleneglycol. 3,4-Dihydroxyphenylethyleneglycol + NAD+ <=> 3,4-Dihydroxymandelaldehyde + NADH + H+ (R04880, EC 1.1.1.1). Catalysed by S-(hydroxymethyl)glutathione dehydrogenase / alcohol dehydrogenase: PG915_04175; acetaldehyde dehydrogenase / alcohol dehydrogenase: adhE; alcohol dehydrogenase: yiaY (PG915_17215), PG915_18115, PG915_18510.
- Creatinine <=> N-Methylhydantoin. Creatinine + H2O <=> N-Methylhydantoin + Ammonia (R02922, EC 3.5.4.21). Catalysed by cytosine/creatinine deaminase: PG915_20760.
- L-Glutamate 5-semialdehyde <=> L-Glutamate. L-Glutamate 5-semialdehyde + NAD+ + H2O <=> L-Glutamate + NADH + H+ (R00245, EC 1.2.1.88). Catalysed by RHH-type transcriptional regulator, proline utilization regulon repressor / proline dehydrogenase / delta 1-pyrroline-5-carboxylate dehydrogenase: putA.
- 3'-Phosphoadenylyl sulfate <=> Adenylyl sulfate. 3'-Phosphoadenylyl sulfate + H2O <=> Adenylyl sulfate + Orthophosphate (R00508, EC 3.1.3.7). Catalysed by 3'(2'), 5'-bisphosphate nucleotidase: cysQ (PG915_16005).
- Parapyruvate <=> Pyruvate. Parapyruvate <=> 2 Pyruvate (R00008, EC 4.1.3.17). Catalysed by 4-hydroxy-4-methyl-2-oxoglutarate aldolase: PG915_07495.
- Galactitol <=> Galactitol 1-phosphate. Galactitol + Protein N(pi)-phospho-L-histidine <=> Galactitol 1-phosphate + Protein histidine (R05570, EC 2.7.1.200). Catalysed by galactitol PTS system EIIA component: gatA (PG915_19665); galactitol PTS system EIIB component: gatB (PG915_19660); galactitol PTS system EIIC component: PG915_19655.
- Galactitol 1-phosphate <=> D-Tagatose 6-phosphate. Galactitol 1-phosphate + NAD+ <=> D-Tagatose 6-phosphate + NADH + H+ (R05571, EC 1.1.1.251). Catalysed by galactitol-1-phosphate 5-dehydrogenase: PG915_19650.
- Lactose <=> alpha-D-Glucose + D-Galactose. Lactose + H2O <=> alpha-D-Glucose + D-Galactose (R01678, EC 3.2.1.23). Catalysed by beta-galactosidase: PG915_19960.
- Raffinose <=> Sucrose. Raffinose + H2O <=> D-Galactose + Sucrose (R01103, EC 3.2.1.22). Catalysed by alpha-galactosidase: PG915_06570, PG915_19930.
- Raffinose <=> Melibiose. Raffinose + H2O <=> Melibiose + D-Fructose (R02410, EC 3.2.1.26). Catalysed by beta-fructofuranosidase: PG915_18630, PG915_20375.
- Melibiose <=> D-Glucose. Melibiose + H2O <=> D-Galactose + D-Glucose (R01101, EC 3.2.1.22). Catalysed by alpha-galactosidase: PG915_06570, PG915_19930.
- Stachyose <=> D-Gal alpha 1->6D-Gal alpha 1->6D-Glucose. Stachyose + H2O <=> D-Gal alpha 1->6D-Gal alpha 1->6D-Glucose + D-Fructose (R03635, EC 3.2.1.26). Catalysed by beta-fructofuranosidase: PG915_18630, PG915_20375.
- D-Gal alpha 1->6D-Gal alpha 1->6D-Glucose <=> D-Galactose. D-Gal alpha 1->6D-Gal alpha 1->6D-Glucose + H2O <=> D-Galactose + Melibiose (R05549, EC 3.2.1.22). Catalysed by alpha-galactosidase: PG915_06570, PG915_19930.
- Raffinose <=> Stachyose. Stachyose + H2O <=> Raffinose + D-Galactose (R03634, EC 3.2.1.22). Catalysed by alpha-galactosidase: PG915_06570, PG915_19930.
- sn-Glycerol 3-phosphate <=> Glycerone phosphate. sn-Glycerol 3-phosphate + NAD+ <=> Glycerone phosphate + NADH + H+ (R00842, EC 1.1.1.94). Catalysed by glycerol-3-phosphate dehydrogenase (NAD(P)+): gpsA (PG915_15680).
- sn-Glycerol 3-phosphate <=> Glycerone phosphate. sn-Glycerol 3-phosphate + NADP+ <=> Glycerone phosphate + NADPH + H+ (R00844, EC 1.1.1.94). Catalysed by glycerol-3-phosphate dehydrogenase (NAD(P)+): gpsA.
- sn-Glycerol 3-phosphate <=> Glycerol. ATP + Glycerol <=> ADP + sn-Glycerol 3-phosphate (R00847, EC 2.7.1.30). Catalysed by glycerol kinase: glpK (PG915_07385), glpK (PG915_10330).
- sn-Glycerol 3-phosphate <=> Glycerone phosphate. sn-Glycerol 3-phosphate + FAD <=> Glycerone phosphate + FADH2 (R00848, EC 1.1.5.3). Catalysed by glycerol-3-phosphate dehydrogenase: glpA (PG915_07400), glpD (PG915_10325); glycerol-3-phosphate dehydrogenase subunit B: glpB (PG915_07405); glycerol-3-phosphate dehydrogenase subunit C: glpC (PG915_07410).
- sn-Glycerol 3-phosphate <=> 1-Acyl-sn-glycerol 3-phosphate. Acyl phosphate + sn-Glycerol 3-phosphate <=> 1-Acyl-sn-glycerol 3-phosphate + Orthophosphate (R12241, EC 2.3.1.275). Catalysed by acyl phosphate:glycerol-3-phosphate acyltransferase: plsY (PG915_14165).
- 1,2-Diacyl-sn-glycerol <=> Phosphatidate. ATP + 1,2-Diacyl-sn-glycerol <=> ADP + Phosphatidate (R02240, EC 2.7.1.107). Catalysed by diacylglycerol kinase (ATP): PG915_05910.
- N-Acetyl-D-glucosamine 6-phosphate <=> D-Glucosamine 6-phosphate. N-Acetyl-D-glucosamine 6-phosphate + H2O <=> D-Glucosamine 6-phosphate + Acetate (R02059, EC 3.5.1.25). Catalysed by N-acetylglucosamine-6-phosphate deacetylase: nagA (PG915_13250), nagA (PG915_19830).
- N-Acetyl-D-glucosamine 6-phosphate <=> N-Acetyl-D-mannosamine 6-phosphate (R02087, EC 5.1.3.9). Catalysed by N-acylglucosamine-6-phosphate 2-epimerase: PG915_19820.
- N-Acetyl-D-glucosamine 6-phosphate <=> N-Acetylmuramic acid 6-phosphate. (R)-Lactate + N-Acetyl-D-glucosamine 6-phosphate <=> N-Acetylmuramic acid 6-phosphate + H2O (R08555, EC 4.2.1.126). Catalysed by N-acetylmuramic acid 6-phosphate etherase: murQ (PG915_03485).
- Lactosylceramide <=> Globotriaosylceramide. H2O + Globotriaosylceramide <=> D-Galactose + Lactosylceramide (R05961, EC 3.2.1.22). Catalysed by alpha-galactosidase: PG915_06570, PG915_19930.
- Globotriaosylceramide <=> Globoside. H2O + Globoside <=> N-Acetyl-D-galactosamine + Globotriaosylceramide (R05963, EC 3.2.1.52). Catalysed by hexosaminidase: PG915_12980, PG915_14245, PG915_18370, PG915_21025.
- GM3 <=> GM2. GM2 + H2O <=> GM3 + N-Acetyl-D-galactosamine (R06004, EC 3.2.1.52). Catalysed by hexosaminidase: PG915_12980, PG915_14245, PG915_18370, PG915_21025.
- 4-Deoxy-L-threo-hex-4-enopyranuronate <=> 5-Dehydro-4-deoxy-D-glucuronate (R13196, EC 4.2.99.25). Catalysed by unsaturated pyranuronate lyase: PG915_18250, PG915_18890, PG915_22855.
- Ethanolamine <=> Acetaldehyde. Ethanolamine <=> Acetaldehyde + Ammonia (R00749, EC 4.3.1.7). Catalysed by ethanolamine ammonia-lyase large subunit: PG915_19715; ethanolamine ammonia-lyase small subunit: eutC (PG915_19710).
- CDP-diacylglycerol <=> Phosphatidylglycerophosphate. CDP-diacylglycerol + sn-Glycerol 3-phosphate <=> CMP + Phosphatidylglycerophosphate (R01801, EC 2.7.8.5). Catalysed by CDP-diacylglycerol---glycerol-3-phosphate 3-phosphatidyltransferase: pgsA (PG915_06630).
- Phosphatidylglycerophosphate <=> Phosphatidylglycerol. Phosphatidylglycerophosphate + H2O <=> Phosphatidylglycerol + Orthophosphate (R02029, EC 3.1.3.27). Catalysed by phosphatidylglycerophosphatase A: pgpA (PG915_12375); phosphatidylglycerophosphatase B: PG915_16795.
- Cardiolipin <=> Phosphatidylglycerol. 2 Phosphatidylglycerol <=> Cardiolipin + Glycerol (R07390, EC 2.7.8.-). Catalysed by cardiolipin synthase A/B: cls (PG915_07050).
- Cardiolipin <=> Phosphatidylglycerol. Phosphatidylglycerol + Phosphatidylethanolamine <=> Cardiolipin + Ethanolamine (R11062, EC 2.7.8.-). Catalysed by cardiolipin synthase C: family.
- D-Glucose 6-phosphate <=> D-Fructose 6-phosphate (R00771, EC 5.3.1.9). Catalysed by glucose-6-phosphate isomerase: pgi; glucose-6-phosphate isomerase, archaeal: PG915_18200.
- Lactosylceramide <=> Glucosylceramide. Lactosylceramide + H2O <=> Glucosylceramide + D-Galactose (R03355, EC 3.2.1.23). Catalysed by beta-galactosidase: PG915_19960.
- Lactosylceramide sulfate <=> Gangliotriaosylceramide-II3 sulfate. Gangliotriaosylceramide-II3 sulfate + H2O <=> Lactosylceramide sulfate + N-Acetyl-D-galactosamine (R12963, EC 3.2.1.52). Catalysed by hexosaminidase: PG915_12980, PG915_14245, PG915_18370, PG915_21025.
- Glutathione <=> Cys-Gly. Glutathione + H2O <=> Cys-Gly + L-Glutamate (R00494, EC 3.4.19.13). Catalysed by gamma-glutamyltranspeptidase / glutathione hydrolase: ggt (PG915_09360), ggt (PG915_20660).
- Cys-Gly <=> Glycine + L-Cysteine. Cys-Gly + H2O <=> L-Cysteine + Glycine (R00899, EC 3.4.11.1, 3.4.11.2, 3.4.11.23, 3.4.13.-). Catalysed by leucyl aminopeptidase: pepA (PG915_14835); aminopeptidase N: pepN (PG915_08615); dipeptidase D: PG915_12490; PepB aminopeptidase: pepB (PG915_03825).
- Glutathione <=> (5-L-Glutamyl)-L-amino acid. Glutathione + L-Amino acid <=> Cys-Gly + (5-L-Glutamyl)-L-amino acid (R01262, EC 2.3.2.2). Catalysed by gamma-glutamyltranspeptidase / glutathione hydrolase: ggt.
- Glutathione <=> R-S-Glutathione. RX + Glutathione <=> Halide + R-S-Glutathione (R03522, EC 2.5.1.18). Catalysed by glutathione S-transferase: PG915_00455, PG915_05270, PG915_06755, PG915_07285.
- R-S-Glutathione <=> R-S-Cysteinylglycine. R-S-Glutathione + H2O <=> R-S-Cysteinylglycine + L-Glutamate (R03916, EC 2.3.2.2). Catalysed by gamma-glutamyltranspeptidase / glutathione hydrolase: ggt.
- R-S-Cysteinylglycine <=> S-Substituted L-cysteine. R-S-Cysteinylglycine + H2O <=> S-Substituted L-cysteine + Glycine (R04951, EC 3.4.11.1, 3.4.11.2, 3.4.11.23, 3.4.13.-). Catalysed by leucyl aminopeptidase: pepA; aminopeptidase N: pepN; dipeptidase D: PG915_12490; PepB aminopeptidase: pepB.
